Transport [c, g] in Saccharomyces cerevisiae S288C
Subsystem of The Consensus Genome-Scale Metabolic Model of Yeast (hongzhonglu/digital_cell_course), a genome-scale metabolic model of Saccharomyces cerevisiae S288C. It holds 14 reactions and 2 genes.

reaction | equation | compartment | EC | gene rule | PMID
GDP-mannose antiport | GDP-alpha-D-mannose [cytoplasm] + GMP [Golgi] => GDP-alpha-D-mannose [Golgi] + GMP [cytoplasm] | several | - | VRG4 [YGL225W] | 9395539
GDP-alpha-D-mannose transport | GDP-alpha-D-mannose [cytoplasm] <=> GDP-alpha-D-mannose [Golgi] | several | - | VRG4 [YGL225W] | -
GDP transport | GDP [Golgi] <=> GDP [cytoplasm] | several | - | - | -
H+ diffusion | H+ [cytoplasm] <=> H+ [Golgi] | several | - | - | -
water diffusion | H2O [cytoplasm] <=> H2O [Golgi] | several | - | - | -
ceramide transport | ceramide backbone [Golgi] => ceramide backbone [cytoplasm] | several | - | - | -
inositol phosphomannosylinositol phosphoceramide transport | inositol phosphomannosylinositol phosphoceramide backbone [Golgi] => inositol phosphomannosylinositol phosphoceramide backbone [cytoplasm] | several | - | - | -
inositol-P-ceramide transport | inositol-P-ceramide backbone [Golgi] => inositol-P-ceramide backbone [cytoplasm] | several | - | - | -
mannosylinositol phosphorylceramide transport | mannosylinositol phosphorylceramide backbone [Golgi] => mannosylinositol phosphorylceramide backbone [cytoplasm] | several | - | - | -
Anion/proton exchange transporter GEF1 (CLC protein GEF1) (ClC-A) (ClC-Y1) (Voltage-gated chloride channel) [Cleaved into: GEF1 N-terminal; GEF1 C-terminal] | chloride [Golgi] <=> chloride [cytoplasm] | several | - | GEF1 [YJR040W] | -
phosphate transport | phosphate [cytoplasm] <=> phosphate [Golgi] | several | - | - | -
UDP transport | UDP [cytoplasm] <=> UDP [Golgi] | several | - | - | -
UMP transport | UMP [cytoplasm] <=> UMP [Golgi] | several | - | - | -
UDP-N-acetyl-alpha-D-glucosamine transport | UDP-N-acetyl-alpha-D-glucosamine [cytoplasm] <=> UDP-N-acetyl-alpha-D-glucosamine [Golgi] | several | - | - | -